lactose and galactose degradation I in Klebsiella oxytoca
Subsystem of Klebsiella_oxytoca_Metacyc (JunGeng/Microbiota-D3), a genome-scale metabolic model of Klebsiella oxytoca. It holds 3 reactions and 7 genes.

1. phospho-beta-galactosidase, EC 3.2.1.85
   Lactose-6-phosphate + H2O → 6-Phospho-D-galactose + D-Glucose  (system)
   Genes: WP_047722969.1

2. 6-phosphotagatose kinase;D-tagatose-6-phosphate kinase, EC 2.7.1.144
   ATP + D-tagatofuranose 6-phosphate → ADP + H+ + D-tagatofuranose 1,6-bisphosphate  (system)
   Genes: WP_004127238.1 or WP_032694070.1

3. tagatose-1,6-bisphosphate aldolase;D-tagatose-1,6-bisphosphate aldolase;D-tagatose-1,6-diphosphate aldolase, EC 4.1.2.40
   D-tagatofuranose 1,6-bisphosphate → glycerone phosphate + D-glyceraldehyde 3-phosphate  (system)
   Genes: WP_004125566.1 or WP_032751393.1 or WP_038423871.1 or WP_047724042.1